One subsystem of Path2Models BMID000000142593, a genome-scale metabolic model of Brucella melitensis NI: 3 reactions and 5 genes.
The model assigns no subsystems; reactions are grouped by the KEGG pathway of their KEGG reaction, so a group may be only a fragment of its pathway. Arrows are two-way because the pipeline did not curate directions.

- CoA + acetoacetyl-CoA(4-) <=> 2 acetyl-CoA(4-) in the intracellular. Acetyl-CoA:acetyl-CoA C-acetyltransferase (EC 2.3.1.16, 2.3.1.9), encoded by BMNI_I1696 or BMNI_II0416 or BMNI_II0741.
- acetoacetate + acetyl-CoA(4-) <=> (3S)-3-hydroxy-3-methylglutaryl-CoA(5-) in the intracellular. (S)-3-hydroxy-3-methylglutaryl-CoA acetoacetate-lyase (acetyl-CoA-forming) (EC 4.1.3.4), encoded by BMNI_I0016.
- (R)-3-hydroxybutanoate + NAD(+) <=> H(+) + NADH(2-) + acetoacetate in the intracellular. (R)-3-Hydroxybutanoate:NAD+ oxidoreductase (EC 1.1.1.30), encoded by BMNI_I1704.

Genes: BMNI_I1696, BMNI_II0416, BMNI_II0741, BMNI_I0016, BMNI_I1704

Subsystem: Synthesis and degradation of ketone bodies